# Histidine metabolism - Shewanella sp. LC6
KEGG pathway shen00340
Organism: Shewanella sp. LC6 (Prokaryotes > Bacteria > other Gammaproteobacteria > Alteromonadales)
Genes are placed on KEGG's reference pathway by orthology. The organism may not use every step.
Only part of this genome's gene assignments is listed here.
Class: Metabolism > Amino acid metabolism

Reactions:
* D-erythro-1-(Imidazol-4-yl)glycerol 3-phosphate => 3-(Imidazol-4-yl)-2-oxopropyl phosphate. D-erythro-1-(Imidazol-4-yl)glycerol 3-phosphate <=> 3-(Imidazol-4-yl)-2-oxopropyl phosphate + H2O (R03457, EC 4.2.1.19). Catalysed by imidazoleglycerol-phosphate dehydratase / histidinol-phosphatase: hisB (FJD32_013195).
* L-Histidinol phosphate => L-Histidinol. L-Histidinol phosphate + H2O <=> L-Histidinol + Orthophosphate (R03013, EC 3.1.3.15). Catalysed by imidazoleglycerol-phosphate dehydratase / histidinol-phosphatase: hisB.
* L-Histidinol => L-Histidinal. L-Histidinol + NAD+ <=> L-Histidinal + NADH + H+ (R03012, EC 1.1.1.23). Catalysed by histidinol dehydrogenase: hisD (FJD32_013185).
* L-Histidinal => L-Histidine. L-Histidinal + H2O + NAD+ <=> L-Histidine + NADH + H+ (R01163, EC 1.1.1.23). Catalysed by histidinol dehydrogenase: hisD.

Modules complete in this genome:
* Histidine biosynthesis, PRPP => histidine (M00026)
